One subsystem of bin_176 (David-Lee86/min-com-choc), a genome-scale metabolic model of an organism or community that the file does not name: 5 reactions and 12 genes.

reaction | equation | compartment | EC | gene rule | PMID
Succinyl-CoA:L-homoserine O-succinyltransferase | L-homoserine + succinyl-CoA => O-succinyl-L-homoserine + CoA | cytosol | - | bin_176_contig11_82396_82710_- | -
4-O-succinyl-L-homoserine:L-cysteine S-(3-amino-3-carboxypropyl)transferase | O-succinyl-L-homoserine + L-cysteine <=> L-cystathionine + succinate + H+ | cytosol | - | (bin_176_contig11_78246_78470_-) or (bin_176_contig11_79125_79313_-) or (bin_176_contig11_79400_80545_-) or (bin_176_contig11_78490_78780_-) or (bin_176_contig11_78785_79114_-) | -
Beta-cystathionase | L-cystathionine + H2O => L-homocysteine + pyruvate + ammonium | cytosol | - | (bin_176_contig11_78490_78780_-) or (bin_176_contig11_78246_78470_-) or (bin_176_contig11_79125_79313_-) or (bin_176_contig11_78785_79114_-) | -
methionine synthase | L-homocysteine + a 5-methyltetrahydrofolate => L-methionine + a tetrahydrofolate | cytosol | - | (bin_176_contig11_75658_75918_-) or (bin_176_contig11_75911_77935_-) | -
5-methyltetrahydropteroyltri-L-glutamate:L-homocysteine S-methyltransferase | 5-methyltetrahydropteroyl tri-L-glutamate + L-homocysteine => tetrahydropteroyl tri-L-glutamate + L-methionine | cytosol | - | (bin_176_contig2_3432_3881_-) or (bin_176_contig11_75658_75918_-) or (bin_176_contig2_3271_3435_-) or (bin_176_contig2_3878_4075_-) or (bin_176_contig11_75911_77935_-) or (bin_176_contig2_4235_4399_-) | -

Subsystem: L-methionine biosynthesis I